A KEGG organism pathway
Organism: Devosia sp. MC521 (Prokaryotes > Bacteria > Alphaproteobacteria > Devosia)
Genes are placed on KEGG's reference pathway by orthology. The organism may not use every step.

Reactions:
L-Methionine => S-Adenosyl-L-methionine. Orthophosphate + Diphosphate + S-Adenosyl-L-methionine <=> ATP + L-Methionine + H2O (R00177, EC 2.5.1.6). Catalysed by S-adenosylmethionine synthetase: H4N61_17970.
cis-beta-D-Glucosyl-2-hydroxycinnamate => cis-2-Hydroxycinnamate. cis-beta-D-Glucosyl-2-hydroxycinnamate + H2O <=> cis-2-Hydroxycinnamate + D-Glucose (R04998, EC 3.2.1.21). Catalysed by beta-glucosidase: H4N61_01975.
3-Dehydroshikimate => 3,5-Dehydroshikimate. 3-Dehydroshikimate + NADP+ <=> 3,5-Dehydroshikimate + NADPH + H+ (R12885, EC 1.1.1.25). Catalysed by shikimate dehydrogenase: H4N61_17285.

The pathway described above: Biosynthesis of various plant secondary metabolites - Devosia sp. MC521
KEGG pathway devo00999
Class: Metabolism > Biosynthesis of other secondary metabolites
